community_NP (SophiaSantos/DesignOptimizationMicrobialCommunities), a genome-scale metabolic model of an organism or community that the file does not name: subsystems with one or two reactions
The model file names no subsystems; reactions are grouped by the subsystem or pathway that their identifiers have in BiGG, VMH, KEGG or MetaCyc, so a group may be only a fragment of its pathway.

1. D-arabino-Hex-3-ulose 6-phosphate <=> D-Fructose 6-phosphate (damyloliticus)
   D-arabino-Hex-3-ulose 6-phosphate (damyloliticus) ⇌ D-Fructose 6-phosphate (damyloliticus)  (cytoplasmic (damyloliticus))
Subsystem: Methane metabolism

1. 2-[(2R,5Z)-2-Carboxy-4-methylthiazol-5(2H)-ylidene]ethyl phosphate => 2-(2-Carboxy-4-methylthiazol-5-yl)ethyl phosphate (tscotoductus)
   2-[(2R,5Z)-2-Carboxy-4-methylthiazol-5(2H)-ylidene]ethyl phosphate (tscotoductus) → 2-(2-Carboxy-4-methylthiazol-5-yl)ethyl phosphate (tscotoductus)  (cytoplasmic (tscotoductus))
Subsystem: Thiamine metabolism